Chloroalkane and chloroalkene degradation in Rahnella aquatilis HX2
Subsystem of Path2Models BMID000000141968, a genome-scale metabolic model of Rahnella aquatilis HX2. It holds 4 reactions and 9 genes.
The model assigns no subsystems; reactions are grouped by the KEGG pathway of their KEGG reaction, so a group may be only a fragment of its pathway. Arrows are two-way because the pipeline did not curate directions.

1. Chloroacetic acid halidohydrolase, EC 3.8.1.10, 3.8.1.2, 3.8.1.3, 3.8.1.9
   H(+) + glycolate + Cl(-) <-> chloroacetate + H2O  (intracellular)
   Genes: Q7S_06690

2. reduced ferredoxin:acetylene oxidoreductase (ATP-hydrolysing), EC 1.18.6.1
   2 H(+) + reduced ferredoxin + H2O + ATP + acetylene <-> oxidized ferredoxin + ADP + phosphate + ethene  (intracellular)
   Genes: Q7S_25806 or Q7S_25811 or Q7S_25816 or Q7S_25866

3. trans-3-Chloro-2-propene-1-ol:NAD+ oxidoreductase, EC 1.1.1.1
   H(+) + NADH(2-) + trans-3-Chloroallyl aldehyde <-> 3-chloroprop-2-en-1-ol + NAD(+)  (intracellular)
   Genes: Q7S_06810 or Q7S_13160 or Q7S_14445 or Q7S_25071

4. cis-3-chloro-2-propene-1-ol:NAD+ oxidoreductase, EC 1.1.1.1
   H(+) + NADH(2-) + cis-3-Chloroallyl aldehyde <-> cis-3-chloroprop-2-en-1-ol + NAD(+)  (intracellular)
   Genes: Q7S_06810 or Q7S_13160 or Q7S_14445 or Q7S_25071

Genes: Q7S_06690, Q7S_25806, Q7S_25811, Q7S_25816, Q7S_25866, Q7S_06810, Q7S_13160, Q7S_14445, Q7S_25071